Staphylococcus aureus subsp. aureus N315_GCF_000009645.1.seed (wupeng1998/PEAR): Methane metabolism
Organism: Staphylococcus aureus subsp. aureus N315
5 reactions and 5 genes.
The model file names no subsystems; reactions are grouped by the subsystem or pathway that their identifiers have in BiGG, VMH, KEGG or MetaCyc, so a group may be only a fragment of its pathway.

- D-arabino-6-Phospho-hex-3-ulose <-> D-fructose-6-phosphate in the cytosol. D-arabino-hex-3-ulose-6-phosphate isomerase (EC 5.3.1.27), encoded by WP_001051594.1.
- ATP + D-fructose-6-phosphate -> ADP + H+ + D-fructose-1,6-bisphosphate in the cytosol. ATP:D-fructose-6-phosphate 1-phosphotransferase (EC 2.7.1.11), encoded by WP_000717561.1.
- H2O + D-fructose-1,6-bisphosphate -> Phosphate + D-fructose-6-phosphate in the cytosol. D-Fructose-1,6-bisphosphate 1-phosphohydrolase (EC 3.1.3.11), encoded by WP_000192172.1.
- D-fructose-1,6-bisphosphate <-> Glycerone-phosphate + Glyceraldehyde3-phosphate in the cytosol. D-fructose-1,6-bisphosphate D-glyceraldehyde-3-phosphate-lyase (glycerone-phosphate-forming) (EC 4.1.2.13), encoded by WP_001031409.1 or WP_001131841.1.
- GSH + Formaldehyde <-> S-(Hydroxymethyl)glutathione in the cytosol. S-(hydroxymethyl)glutathione synthase (EC 4.4.1.22), no gene assigned.

Genes: WP_000717561.1, WP_000192172.1, WP_001031409.1, WP_001131841.1, WP_001051594.1